Lysine metabolism in Bdellovibrio bacteriovorus EC13
Subsystem of EMBL GEMs Bdellovibrio bacteriovorus EC13, a genome-scale metabolic model of Bdellovibrio bacteriovorus EC13. It holds 6 reactions and 2 genes.
The model file names no subsystems; reactions are grouped by the subsystem or pathway that their identifiers have in BiGG, VMH, KEGG or MetaCyc, so a group may be only a fragment of its pathway.

- L-Lysine + O2 => CO2 + H+ + H2O + 5-Aminopentanamide in the cytosol. Lysine oxygenase (EC 1.13.12.2), no gene assigned.
- H2O + 5-Aminopentanamide => 5-Aminopentanoate + Ammonia in the cytosol. APENTAMAH (EC 3.5.1.30), no gene assigned.
- 2-Oxoglutarate + 5-Aminopentanoate <=> L-Glutamate + 5-Oxopentanoate in the cytosol. 5-aminopentanoate:2-oxoglutarate aminotransferase (EC 2.6.1.48), no gene assigned.
- H2O + NAD+ + 5-Oxopentanoate => 2 H+ + NADH + Glutarate in the cytosol. Glutarate-semialdehyde:NAD+ oxidoreductase (EC 1.2.1.20), encoded by WP_063207530.1.
- ATP + CoA + Glutarate => ADP + Phosphate + Glutaryl-CoA in the cytosol. Glutaryl-CoA synthetase (EC 6.2.1.6), encoded by WP_063205609.1.
- FAD + H+ + Glutaryl-CoA => Crotonoyl-CoA + CO2 + FADH2 in the cytosol. Glutaryl-CoA dehydrogenase (citosol) (EC 1.3.99.7), no gene assigned.